Lactobacillus_rhamnosus_GG_SEED_model (chan-csu/modelEcnLggExoMetabolomes): Nicotinate and nicotinamide metabolism
Organism: Lacticaseibacillus rhamnosus GG
3 reactions and 3 genes.
The model file names no subsystems; reactions are grouped by the subsystem or pathway that their identifiers have in BiGG, VMH, KEGG or MetaCyc, so a group may be only a fragment of its pathway.

1. Nicotinate D-ribonucleotide:pyrophosphate phosphoribosyltransferase, EC 2.4.2.11
   PPi + Nicotinate ribonucleotide <-> PRPP + Niacin  (unknownCompartment1)
   Genes: COBRAProtein197 [LGG_RS13225] or COBRAProtein196 [LGG_RS08945]

2. Nicotinate D-ribonucleoside:orthophosphate ribosyltransferase, EC 2.4.2.1
   Phosphate + Nicotinate D-ribonucleoside <-> H+ + Ribose 1-phosphate + Niacin  (unknownCompartment1)
   Genes: COBRAProtein190 [LGG_RS01545]

3. L-aspartate:NADP+ oxidoreductase (deaminating), EC 1.4.1.21
   NADP + L-Aspartate -> H+ + NADPH + Iminoaspartate  (unknownCompartment1)
   Genes: unknown gene